One subsystem of 66370.0 (lanl/friendlyNets), a genome-scale metabolic model of Streptomyces flaveus: 13 reactions and 27 genes.
The model file names no subsystems; reactions are grouped by the subsystem or pathway that their identifiers have in BiGG, VMH, KEGG or MetaCyc, so a group may be only a fragment of its pathway.

1. L-Cysteine hydrogen-sulfide-lyase (deaminating; pyruvate-forming), EC 4.1.99.1, 4.4.1.1, 4.4.1.28
   H2O + L-Cysteine -> H2S + NH3 + Pyruvate + H+  (cytosol)
   Genes: GGK64992.1 or GGK66357.1

2. Acetyl-CoA:L-homoserine O-acetyltransferase, EC 2.3.1.31
   Acetyl-CoA + L-Homoserine -> O-Acetyl-L-homoserine + CoA  (cytosol)
   Genes: GGK61908.1

3. S-Adenosylmethioninamine:putrescine 3-aminopropyltransferase, EC 2.5.1.16
   S-Adenosylmethioninamine + Putrescine -> H+ + 5-Methylthioadenosine + Spermidine  (cytosol)
   Genes: GGL04638.1 or GGK97607.1 or GGK46871.1 or GGK77552.1 or GGL17162.1 or GGK47658.1

4. S-methyl-5'-thioadenosine:phosphate S-methyl-5-thio-alpha-D-ribosyl-transferase, EC 2.4.2.28
   5-Methylthioadenosine + Phosphate <-> Adenine + methylthioribose-1-phosphate  (cytosol)
   Genes: GGL09857.1

5. 5-Methylthio-5-deoxy-D-ribose-1-phosphate ketol-isomerase, EC 5.3.1.23
   methylthioribose-1-phosphate <-> methylthioribulose-1-phosphate  (cytosol)
   Genes: GGL10988.1

6. S-Adenosyl-L-methionine:L-homocysteine S-methyltransferase, EC 2.1.1.10
   S-Adenosyl-L-methionine + Homocysteine -> L-Methionine + S-Adenosyl-homocysteine + H+  (cytosol)
   Genes: GGK78942.1

7. S-Adenosyl-L-homocysteine hydrolase, EC 3.3.1.1
   H2O + S-Adenosyl-homocysteine <-> Homocysteine + Adenosine  (cytosol)
   Genes: GGK95480.1

8. 5-Methyltetrahydrofolate:L-homocysteine S-methyltransferase, EC 2.1.1.13
   Homocysteine + 5-Methyltetrahydrofolate <-> L-Methionine + Tetrahydrofolate  (cytosol)
   Genes: GGK82379.1

9. ATP:L-methionine S-adenosyltransferase, EC 2.5.1.6
   H2O + ATP + L-Methionine -> Phosphate + PPi + S-Adenosyl-L-methionine + H+  (cytosol)
   Genes: GGK99085.1 or GGK76308.1

10. S-adenosyl-L-methionine:premithramycin-A3' C-methyltransferase, EC 2.1.1.-
   S-Adenosyl-L-methionine -> S-Adenosyl-homocysteine + H+  (cytosol)

11. L-methionine:oxidized-thioredoxin S-oxidoreductase, EC 1.8.4.13, 1.8.4.14
   H2O + L-Methionine + trdox <-> L-Methionine S-oxide + trdrd  (cytosol)
   Genes: GGK66394.1

12. 2-keto-4-methylthiobutyrate transamination, EC 2.6.1.5, 2.6.1.57
   4-methylthio 2-oxobutyrate + L-Glutamate <-> 2-Oxoglutarate + L-Methionine  (cytosol)
   Genes: GGK97601.1

13. L-Cysteine:2-oxoglutarate aminotransferase, EC 2.6.1.1, 2.6.1.3
   2-Oxoglutarate + L-Cysteine <-> Mercaptopyruvate + L-Glutamate  (cytosol)
   Genes: GGK58273.1 or GGK63698.1 or GGK67435.1 or GGK81573.1 or GGK94465.1 or GGK99636.1 or GGK81518.1 or GGK82921.1 or GGK65263.1

Subsystem: Cysteine and methionine metabolism